B_stercoris (behzadk/ParaGEM): Nucleotide Metabolism
Organism: an organism or community that the file does not name
4 reactions and 4 genes.
The model file names no subsystems; reactions are grouped by the subsystem or pathway that their identifiers have in BiGG, VMH, KEGG or MetaCyc, so a group may be only a fragment of its pathway.

1. Adenylate kinase (Inorganic triphosphate) (ADK2), EC 2.7.4.3
   AMP + Inorganic triphosphate <-> ADP + Diphosphate  (cytosol)
   Genes: EPH20662_1

2. CMP deaminase (CMPDAi), EC 3.5.4.12
   CMP + H+ + H2O -> Ammonium + UMP  (cytosol)
   Genes: EPH20641_1

3. CTP synthase  NH3 (CTPS1), EC 6.3.4.2
   ATP + Ammonium + UTP -> ADP + CTP + 2 H+ + Phosphate  (cytosol)
   Genes: EPH17448_1

4. 5-Methylcytosine aminohydrolase (MCSNAH), EC 3.5.4.1
   H+ + H2O + 5-Methylcytosine <-> Ammonium + Thymine  (cytosol)
   Genes: EPH20297_1